One subsystem of Bacteroides_thetaiotaomicron_VPI_5482.mat&Lactobacillus_plantarum_JDM1.mat (Aruldoss-Immanuel/Community_model), a genome-scale metabolic model of Bacteroides thetaiotaomicron: 1445 reactions and 207 genes (part 1 of 4).

reaction | equation | compartment | EC | gene rule | PMID
Demand for ATP, Cytosolic | ATP + H2O → ADP + H+ + phosphate | c org1 | - | - | -
(S)-Propane-1,2-diol exchange | (S)-propane-1,2-diol [e org1] ⇌ (S)-propane-1,2-diol [community] | several | - | - | -
2-Oxobutanoate exchange | 2-Oxobutanoate [e org1] ⇌ 2-Oxobutanoate [community] | several | - | - | -
2-o-methylfucose exchange | 2-o-methylfucose (rare sugar in rhamnogalacturonan II) [e org1] ⇌ 2-o-methylfucose (rare sugar in rhamnogalacturonan II) [community] | several | - | - | -
2-O-methylxylose exchange | 2-O-methylxylose (rare sugar in rhamnogalacturonan II) [e org1] ⇌ 2-O-methylxylose (rare sugar in rhamnogalacturonan II) [community] | several | - | - | -
3-deoxy-d-lyxo-heptulosaric acid exchange | 3-deoxy-d-lyxo-heptulosaric acid (rare sugar in rhamnogalacturonan II) [e org1] ⇌ 3-deoxy-d-lyxo-heptulosaric acid (rare sugar in rhamnogalacturonan II) [community] | several | - | - | -
4-Aminobutanoate exchange | 4-Aminobutanoate [e org1] ⇌ 4-Aminobutanoate [community] | several | - | - | -
4-Aminobutanoate exchange | 4-Aminobutanoate [e org2] ⇌ 4-Aminobutanoate [community] | several | - | - | -
7-Dehydrochenodeoxycholate exchange | 7-Dehydrochenodeoxycholate [e org1] ⇌ 7-Dehydrochenodeoxycholate [community] | several | - | - | -
alpha,12alpha-Dihydroxy-7-oxo-5beta-cholanate exchange | 3alpha,12alpha-Dihydroxy-7-oxo-5beta-cholanate [e org1] ⇌ 3alpha,12alpha-Dihydroxy-7-oxo-5beta-cholanate [community] | several | - | - | -
chenodeoxycholate exchange | chenodeoxycholate [e org1] ⇌ chenodeoxycholate [community] | several | - | - | -
chenodeoxycholate exchange | chenodeoxycholate [e org2] ⇌ chenodeoxycholate [community] | several | - | - | -
mucin-type O-glycan No 10 exchange | mucin-type O-glycan No 10 [e org1] ⇌ mucin-type O-glycan No 10 [community] | several | - | exchange_reaction_org1 | -
mucin-type O-glycan No 100 exchange | mucin-type O-glycan No 100 [e org1] ⇌ mucin-type O-glycan No 100 [community] | several | - | exchange_reaction_org1 | -
released mucin-type O-glycan No 100 exchange | released mucin-type O-glycan No 100 [e org1] ⇌ released mucin-type O-glycan No 100 [community] | several | - | exchange_reaction_org1 | -
mucin-type O-glycan No 101 exchange | mucin-type O-glycan No 101 [e org1] ⇌ mucin-type O-glycan No 101 [community] | several | - | exchange_reaction_org1 | -
released mucin-type O-glycan No 101 exchange | released mucin-type O-glycan No 101 [e org1] ⇌ released mucin-type O-glycan No 101 [community] | several | - | exchange_reaction_org1 | -
mucin-type O-glycan No 102 exchange | mucin-type O-glycan No 102 [e org1] ⇌ mucin-type O-glycan No 102 [community] | several | - | exchange_reaction_org1 | -
released mucin-type O-glycan No 102 exchange | released mucin-type O-glycan No 102 [e org1] ⇌ released mucin-type O-glycan No 102 [community] | several | - | exchange_reaction_org1 | -
mucin-type O-glycan No 103 exchange | mucin-type O-glycan No 103 [e org1] ⇌ mucin-type O-glycan No 103 [community] | several | - | exchange_reaction_org1 | -
released mucin-type O-glycan No 103 exchange | released mucin-type O-glycan No 103 [e org1] ⇌ released mucin-type O-glycan No 103 [community] | several | - | exchange_reaction_org1 | -
mucin-type O-glycan No 104 exchange | mucin-type O-glycan No 104 [e org1] ⇌ mucin-type O-glycan No 104 [community] | several | - | exchange_reaction_org1 | -
released mucin-type O-glycan No 104 exchange | released mucin-type O-glycan No 104 [e org1] ⇌ released mucin-type O-glycan No 104 [community] | several | - | exchange_reaction_org1 | -
mucin-type O-glycan No 105 exchange | mucin-type O-glycan No 105 [e org1] ⇌ mucin-type O-glycan No 105 [community] | several | - | exchange_reaction_org1 | -
released mucin-type O-glycan No 105 exchange | released mucin-type O-glycan No 105 [e org1] ⇌ released mucin-type O-glycan No 105 [community] | several | - | exchange_reaction_org1 | -
mucin-type O-glycan No 106 exchange | mucin-type O-glycan No 106 [e org1] ⇌ mucin-type O-glycan No 106 [community] | several | - | exchange_reaction_org1 | -
released mucin-type O-glycan No 106 exchange | released mucin-type O-glycan No 106 [e org1] ⇌ released mucin-type O-glycan No 106 [community] | several | - | exchange_reaction_org1 | -
mucin-type O-glycan No 107 exchange | mucin-type O-glycan No 107 [e org1] ⇌ mucin-type O-glycan No 107 [community] | several | - | exchange_reaction_org1 | -
released mucin-type O-glycan No 107 exchange | released mucin-type O-glycan No 107 [e org1] ⇌ released mucin-type O-glycan No 107 [community] | several | - | exchange_reaction_org1 | -
mucin-type O-glycan No 108 exchange | mucin-type O-glycan No 108 [e org1] ⇌ mucin-type O-glycan No 108 [community] | several | - | exchange_reaction_org1 | -
released mucin-type O-glycan No 108 exchange | released mucin-type O-glycan No 108 [e org1] ⇌ released mucin-type O-glycan No 108 [community] | several | - | exchange_reaction_org1 | -
mucin-type O-glycan No 109 exchange | mucin-type O-glycan No 109 [e org1] ⇌ mucin-type O-glycan No 109 [community] | several | - | exchange_reaction_org1 | -
released mucin-type O-glycan No 109 exchange | released mucin-type O-glycan No 109 [e org1] ⇌ released mucin-type O-glycan No 109 [community] | several | - | exchange_reaction_org1 | -
released mucin-type O-glycan No 10 exchange | released mucin-type O-glycan No 10 [e org1] ⇌ released mucin-type O-glycan No 10 [community] | several | - | exchange_reaction_org1 | -
mucin-type O-glycan No 110 exchange | mucin-type O-glycan No 110 [e org1] ⇌ mucin-type O-glycan No 110 [community] | several | - | exchange_reaction_org1 | -
released mucin-type O-glycan No 110 exchange | released mucin-type O-glycan No 110 [e org1] ⇌ released mucin-type O-glycan No 110 [community] | several | - | exchange_reaction_org1 | -
mucin-type O-glycan No 111 exchange | mucin-type O-glycan No 111 [e org1] ⇌ mucin-type O-glycan No 111 [community] | several | - | exchange_reaction_org1 | -
released mucin-type O-glycan No 111 exchange | released mucin-type O-glycan No 111 [e org1] ⇌ released mucin-type O-glycan No 111 [community] | several | - | exchange_reaction_org1 | -
mucin-type O-glycan No 112 exchange | mucin-type O-glycan No 112 [e org1] ⇌ mucin-type O-glycan No 112 [community] | several | - | exchange_reaction_org1 | -
released mucin-type O-glycan No 112 exchange | released mucin-type O-glycan No 112 [e org1] ⇌ released mucin-type O-glycan No 112 [community] | several | - | exchange_reaction_org1 | -
mucin-type O-glycan No 113 exchange | mucin-type O-glycan No 113 [e org1] ⇌ mucin-type O-glycan No 113 [community] | several | - | exchange_reaction_org1 | -
released mucin-type O-glycan No 113 exchange | released mucin-type O-glycan No 113 [e org1] ⇌ released mucin-type O-glycan No 113 [community] | several | - | exchange_reaction_org1 | -
mucin-type O-glycan No 114 exchange | mucin-type O-glycan No 114 [e org1] ⇌ mucin-type O-glycan No 114 [community] | several | - | exchange_reaction_org1 | -
released mucin-type O-glycan No 114 exchange | released mucin-type O-glycan No 114 [e org1] ⇌ released mucin-type O-glycan No 114 [community] | several | - | exchange_reaction_org1 | -
mucin-type O-glycan No 115 exchange | mucin-type O-glycan No 115 [e org1] ⇌ mucin-type O-glycan No 115 [community] | several | - | exchange_reaction_org1 | -
released mucin-type O-glycan No 115 exchange | released mucin-type O-glycan No 115 [e org1] ⇌ released mucin-type O-glycan No 115 [community] | several | - | exchange_reaction_org1 | -
mucin-type O-glycan No 116 exchange | mucin-type O-glycan No 116 [e org1] ⇌ mucin-type O-glycan No 116 [community] | several | - | exchange_reaction_org1 | -
released mucin-type O-glycan No 116 exchange | released mucin-type O-glycan No 116 [e org1] ⇌ released mucin-type O-glycan No 116 [community] | several | - | exchange_reaction_org1 | -
mucin-type O-glycan No 117 exchange | mucin-type O-glycan No 117 [e org1] ⇌ mucin-type O-glycan No 117 [community] | several | - | exchange_reaction_org1 | -
released mucin-type O-glycan No 117 exchange | released mucin-type O-glycan No 117 [e org1] ⇌ released mucin-type O-glycan No 117 [community] | several | - | exchange_reaction_org1 | -
mucin-type O-glycan No 118 exchange | mucin-type O-glycan No 118 [e org1] ⇌ mucin-type O-glycan No 118 [community] | several | - | exchange_reaction_org1 | -
released mucin-type O-glycan No 118 exchange | released mucin-type O-glycan No 118 [e org1] ⇌ released mucin-type O-glycan No 118 [community] | several | - | exchange_reaction_org1 | -
mucin-type O-glycan No 119 exchange | mucin-type O-glycan No 119 [e org1] ⇌ mucin-type O-glycan No 119 [community] | several | - | exchange_reaction_org1 | -
released mucin-type O-glycan No 119 exchange | released mucin-type O-glycan No 119 [e org1] ⇌ released mucin-type O-glycan No 119 [community] | several | - | exchange_reaction_org1 | -
mucin-type O-glycan No 12 exchange | mucin-type O-glycan No 12 [e org1] ⇌ mucin-type O-glycan No 12 [community] | several | - | exchange_reaction_org1 | -
mucin-type O-glycan No 120 exchange | mucin-type O-glycan No 120 [e org1] ⇌ mucin-type O-glycan No 120 [community] | several | - | exchange_reaction_org1 | -
released mucin-type O-glycan No 120 exchange | released mucin-type O-glycan No 120 [e org1] ⇌ released mucin-type O-glycan No 120 [community] | several | - | exchange_reaction_org1 | -
mucin-type O-glycan No 121 exchange | mucin-type O-glycan No 121 [e org1] ⇌ mucin-type O-glycan No 121 [community] | several | - | exchange_reaction_org1 | -
released mucin-type O-glycan No 121 exchange | released mucin-type O-glycan No 121 [e org1] ⇌ released mucin-type O-glycan No 121 [community] | several | - | exchange_reaction_org1 | -
mucin-type O-glycan No 122 exchange | mucin-type O-glycan No 122 [e org1] ⇌ mucin-type O-glycan No 122 [community] | several | - | exchange_reaction_org1 | -
released mucin-type O-glycan No 122 exchange | released mucin-type O-glycan No 122 [e org1] ⇌ released mucin-type O-glycan No 122 [community] | several | - | exchange_reaction_org1 | -
mucin-type O-glycan No 123 exchange | mucin-type O-glycan No 123 [e org1] ⇌ mucin-type O-glycan No 123 [community] | several | - | exchange_reaction_org1 | -
released mucin-type O-glycan No 123 exchange | released mucin-type O-glycan No 123 [e org1] ⇌ released mucin-type O-glycan No 123 [community] | several | - | exchange_reaction_org1 | -
mucin-type O-glycan No 124 exchange | mucin-type O-glycan No 124 [e org1] ⇌ mucin-type O-glycan No 124 [community] | several | - | exchange_reaction_org1 | -
released mucin-type O-glycan No 124 exchange | released mucin-type O-glycan No 124 [e org1] ⇌ released mucin-type O-glycan No 124 [community] | several | - | exchange_reaction_org1 | -
mucin-type O-glycan No 126 exchange | mucin-type O-glycan No 126 [e org1] ⇌ mucin-type O-glycan No 126 [community] | several | - | exchange_reaction_org1 | -
released mucin-type O-glycan No 126 exchange | released mucin-type O-glycan No 126 [e org1] ⇌ released mucin-type O-glycan No 126 [community] | several | - | exchange_reaction_org1 | -
mucin-type O-glycan No 127 exchange | mucin-type O-glycan No 127 [e org1] ⇌ mucin-type O-glycan No 127 [community] | several | - | exchange_reaction_org1 | -
released mucin-type O-glycan No 127 exchange | released mucin-type O-glycan No 127 [e org1] ⇌ released mucin-type O-glycan No 127 [community] | several | - | exchange_reaction_org1 | -
mucin-type O-glycan No 128 exchange | mucin-type O-glycan No 128 [e org1] ⇌ mucin-type O-glycan No 128 [community] | several | - | exchange_reaction_org1 | -
released mucin-type O-glycan No 128 exchange | released mucin-type O-glycan No 128 [e org1] ⇌ released mucin-type O-glycan No 128 [community] | several | - | exchange_reaction_org1 | -
mucin-type O-glycan No 129 exchange | mucin-type O-glycan No 129 [e org1] ⇌ mucin-type O-glycan No 129 [community] | several | - | exchange_reaction_org1 | -
released mucin-type O-glycan No 129 exchange | released mucin-type O-glycan No 129 [e org1] ⇌ released mucin-type O-glycan No 129 [community] | several | - | exchange_reaction_org1 | -
released mucin-type O-glycan No 12 exchange | released mucin-type O-glycan No 12 [e org1] ⇌ released mucin-type O-glycan No 12 [community] | several | - | exchange_reaction_org1 | -
mucin-type O-glycan No 13 exchange | mucin-type O-glycan No 13 [e org1] ⇌ mucin-type O-glycan No 13 [community] | several | - | exchange_reaction_org1 | -
mucin-type O-glycan No 130 exchange | mucin-type O-glycan No 130 [e org1] ⇌ mucin-type O-glycan No 130 [community] | several | - | exchange_reaction_org1 | -
released mucin-type O-glycan No 130 exchange | released mucin-type O-glycan No 130 [e org1] ⇌ released mucin-type O-glycan No 130 [community] | several | - | exchange_reaction_org1 | -
mucin-type O-glycan No 131 exchange | mucin-type O-glycan No 131 [e org1] ⇌ mucin-type O-glycan No 131 [community] | several | - | exchange_reaction_org1 | -
released mucin-type O-glycan No 131 exchange | released mucin-type O-glycan No 131 [e org1] ⇌ released mucin-type O-glycan No 131 [community] | several | - | exchange_reaction_org1 | -
mucin-type O-glycan No 132 exchange | mucin-type O-glycan No 132 [e org1] ⇌ mucin-type O-glycan No 132 [community] | several | - | exchange_reaction_org1 | -
released mucin-type O-glycan No 132 exchange | released mucin-type O-glycan No 132 [e org1] ⇌ released mucin-type O-glycan No 132 [community] | several | - | exchange_reaction_org1 | -
mucin-type O-glycan No 133 exchange | mucin-type O-glycan No 133 [e org1] ⇌ mucin-type O-glycan No 133 [community] | several | - | exchange_reaction_org1 | -
released mucin-type O-glycan No 133 exchange | released mucin-type O-glycan No 133 [e org1] ⇌ released mucin-type O-glycan No 133 [community] | several | - | exchange_reaction_org1 | -
mucin-type O-glycan No 134 exchange | mucin-type O-glycan No 134 [e org1] ⇌ mucin-type O-glycan No 134 [community] | several | - | exchange_reaction_org1 | -
released mucin-type O-glycan No 134 exchange | released mucin-type O-glycan No 134 [e org1] ⇌ released mucin-type O-glycan No 134 [community] | several | - | exchange_reaction_org1 | -
mucin-type O-glycan No 135 exchange | mucin-type O-glycan No 135 [e org1] ⇌ mucin-type O-glycan No 135 [community] | several | - | exchange_reaction_org1 | -
released mucin-type O-glycan No 135 exchange | released mucin-type O-glycan No 135 [e org1] ⇌ released mucin-type O-glycan No 135 [community] | several | - | exchange_reaction_org1 | -
mucin-type O-glycan No 136 exchange | mucin-type O-glycan No 136 [e org1] ⇌ mucin-type O-glycan No 136 [community] | several | - | exchange_reaction_org1 | -
released mucin-type O-glycan No 136 exchange | released mucin-type O-glycan No 136 [e org1] ⇌ released mucin-type O-glycan No 136 [community] | several | - | exchange_reaction_org1 | -
mucin-type O-glycan No 137 exchange | mucin-type O-glycan No 137 [e org1] ⇌ mucin-type O-glycan No 137 [community] | several | - | exchange_reaction_org1 | -
released mucin-type O-glycan No 137 exchange | released mucin-type O-glycan No 137 [e org1] ⇌ released mucin-type O-glycan No 137 [community] | several | - | exchange_reaction_org1 | -
mucin-type O-glycan No 138 exchange | mucin-type O-glycan No 138 [e org1] ⇌ mucin-type O-glycan No 138 [community] | several | - | exchange_reaction_org1 | -
released mucin-type O-glycan No 138 exchange | released mucin-type O-glycan No 138 [e org1] ⇌ released mucin-type O-glycan No 138 [community] | several | - | exchange_reaction_org1 | -
mucin-type O-glycan No 139 exchange | mucin-type O-glycan No 139 [e org1] ⇌ mucin-type O-glycan No 139 [community] | several | - | exchange_reaction_org1 | -
released mucin-type O-glycan No 139 exchange | released mucin-type O-glycan No 139 [e org1] ⇌ released mucin-type O-glycan No 139 [community] | several | - | exchange_reaction_org1 | -
released mucin-type O-glycan No 13 exchange | released mucin-type O-glycan No 13 [e org1] ⇌ released mucin-type O-glycan No 13 [community] | several | - | exchange_reaction_org1 | -
mucin-type O-glycan No 14 exchange | mucin-type O-glycan No 14 [e org1] ⇌ mucin-type O-glycan No 14 [community] | several | - | exchange_reaction_org1 | -
mucin-type O-glycan No 140 exchange | mucin-type O-glycan No 140 [e org1] ⇌ mucin-type O-glycan No 140 [community] | several | - | exchange_reaction_org1 | -
released mucin-type O-glycan No 140 exchange | released mucin-type O-glycan No 140 [e org1] ⇌ released mucin-type O-glycan No 140 [community] | several | - | exchange_reaction_org1 | -
mucin-type O-glycan No 141 exchange | mucin-type O-glycan No 141 [e org1] ⇌ mucin-type O-glycan No 141 [community] | several | - | exchange_reaction_org1 | -
released mucin-type O-glycan No 141 exchange | released mucin-type O-glycan No 141 [e org1] ⇌ released mucin-type O-glycan No 141 [community] | several | - | exchange_reaction_org1 | -
mucin-type O-glycan No 142 exchange | mucin-type O-glycan No 142 [e org1] ⇌ mucin-type O-glycan No 142 [community] | several | - | exchange_reaction_org1 | -
released mucin-type O-glycan No 142 exchange | released mucin-type O-glycan No 142 [e org1] ⇌ released mucin-type O-glycan No 142 [community] | several | - | exchange_reaction_org1 | -
mucin-type O-glycan No 143 exchange | mucin-type O-glycan No 143 [e org1] ⇌ mucin-type O-glycan No 143 [community] | several | - | exchange_reaction_org1 | -
released mucin-type O-glycan No 143 exchange | released mucin-type O-glycan No 143 [e org1] ⇌ released mucin-type O-glycan No 143 [community] | several | - | exchange_reaction_org1 | -
mucin-type O-glycan No 144 exchange | mucin-type O-glycan No 144 [e org1] ⇌ mucin-type O-glycan No 144 [community] | several | - | exchange_reaction_org1 | -
released mucin-type O-glycan No 144 exchange | released mucin-type O-glycan No 144 [e org1] ⇌ released mucin-type O-glycan No 144 [community] | several | - | exchange_reaction_org1 | -
mucin-type O-glycan No 145 exchange | mucin-type O-glycan No 145 [e org1] ⇌ mucin-type O-glycan No 145 [community] | several | - | exchange_reaction_org1 | -
released mucin-type O-glycan No 145 exchange | released mucin-type O-glycan No 145 [e org1] ⇌ released mucin-type O-glycan No 145 [community] | several | - | exchange_reaction_org1 | -
mucin-type O-glycan No 146 exchange | mucin-type O-glycan No 146 [e org1] ⇌ mucin-type O-glycan No 146 [community] | several | - | exchange_reaction_org1 | -
released mucin-type O-glycan No 146 exchange | released mucin-type O-glycan No 146 [e org1] ⇌ released mucin-type O-glycan No 146 [community] | several | - | exchange_reaction_org1 | -
mucin-type O-glycan No 147 exchange | mucin-type O-glycan No 147 [e org1] ⇌ mucin-type O-glycan No 147 [community] | several | - | exchange_reaction_org1 | -
released mucin-type O-glycan No 147 exchange | released mucin-type O-glycan No 147 [e org1] ⇌ released mucin-type O-glycan No 147 [community] | several | - | exchange_reaction_org1 | -
mucin-type O-glycan No 148 exchange | mucin-type O-glycan No 148 [e org1] ⇌ mucin-type O-glycan No 148 [community] | several | - | exchange_reaction_org1 | -
released mucin-type O-glycan No 148 exchange | released mucin-type O-glycan No 148 [e org1] ⇌ released mucin-type O-glycan No 148 [community] | several | - | exchange_reaction_org1 | -
mucin-type O-glycan No 149 exchange | mucin-type O-glycan No 149 [e org1] ⇌ mucin-type O-glycan No 149 [community] | several | - | exchange_reaction_org1 | -
released mucin-type O-glycan No 149 exchange | released mucin-type O-glycan No 149 [e org1] ⇌ released mucin-type O-glycan No 149 [community] | several | - | exchange_reaction_org1 | -
released mucin-type O-glycan No 14 exchange | released mucin-type O-glycan No 14 [e org1] ⇌ released mucin-type O-glycan No 14 [community] | several | - | exchange_reaction_org1 | -
mucin-type O-glycan No 15 exchange | mucin-type O-glycan No 15 [e org1] ⇌ mucin-type O-glycan No 15 [community] | several | - | exchange_reaction_org1 | -
mucin-type O-glycan No 150 exchange | mucin-type O-glycan No 150 [e org1] ⇌ mucin-type O-glycan No 150 [community] | several | - | exchange_reaction_org1 | -
released mucin-type O-glycan No 150 exchange | released mucin-type O-glycan No 150 [e org1] ⇌ released mucin-type O-glycan No 150 [community] | several | - | exchange_reaction_org1 | -
mucin-type O-glycan No 151 exchange | mucin-type O-glycan No 151 [e org1] ⇌ mucin-type O-glycan No 151 [community] | several | - | exchange_reaction_org1 | -
released mucin-type O-glycan No 151 exchange | released mucin-type O-glycan No 151 [e org1] ⇌ released mucin-type O-glycan No 151 [community] | several | - | exchange_reaction_org1 | -
mucin-type O-glycan No 152 exchange | mucin-type O-glycan No 152 [e org1] ⇌ mucin-type O-glycan No 152 [community] | several | - | exchange_reaction_org1 | -
released mucin-type O-glycan No 152 exchange | released mucin-type O-glycan No 152 [e org1] ⇌ released mucin-type O-glycan No 152 [community] | several | - | exchange_reaction_org1 | -
mucin-type O-glycan No 153 exchange | mucin-type O-glycan No 153 [e org1] ⇌ mucin-type O-glycan No 153 [community] | several | - | exchange_reaction_org1 | -
released mucin-type O-glycan No 153 exchange | released mucin-type O-glycan No 153 [e org1] ⇌ released mucin-type O-glycan No 153 [community] | several | - | exchange_reaction_org1 | -
mucin-type O-glycan No 154 exchange | mucin-type O-glycan No 154 [e org1] ⇌ mucin-type O-glycan No 154 [community] | several | - | exchange_reaction_org1 | -
released mucin-type O-glycan No 154 exchange | released mucin-type O-glycan No 154 [e org1] ⇌ released mucin-type O-glycan No 154 [community] | several | - | exchange_reaction_org1 | -
mucin-type O-glycan No 155 exchange | mucin-type O-glycan No 155 [e org1] ⇌ mucin-type O-glycan No 155 [community] | several | - | exchange_reaction_org1 | -
released mucin-type O-glycan No 155 exchange | released mucin-type O-glycan No 155 [e org1] ⇌ released mucin-type O-glycan No 155 [community] | several | - | exchange_reaction_org1 | -
mucin-type O-glycan No 156 exchange | mucin-type O-glycan No 156 [e org1] ⇌ mucin-type O-glycan No 156 [community] | several | - | exchange_reaction_org1 | -
released mucin-type O-glycan No 156 exchange | released mucin-type O-glycan No 156 [e org1] ⇌ released mucin-type O-glycan No 156 [community] | several | - | exchange_reaction_org1 | -
mucin-type O-glycan No 157 exchange | mucin-type O-glycan No 157 [e org1] ⇌ mucin-type O-glycan No 157 [community] | several | - | exchange_reaction_org1 | -
released mucin-type O-glycan No 157 exchange | released mucin-type O-glycan No 157 [e org1] ⇌ released mucin-type O-glycan No 157 [community] | several | - | exchange_reaction_org1 | -
mucin-type O-glycan No 158 exchange | mucin-type O-glycan No 158 [e org1] ⇌ mucin-type O-glycan No 158 [community] | several | - | exchange_reaction_org1 | -
released mucin-type O-glycan No 158 exchange | released mucin-type O-glycan No 158 [e org1] ⇌ released mucin-type O-glycan No 158 [community] | several | - | exchange_reaction_org1 | -
mucin-type O-glycan No 159 exchange | mucin-type O-glycan No 159 [e org1] ⇌ mucin-type O-glycan No 159 [community] | several | - | exchange_reaction_org1 | -
released mucin-type O-glycan No 159 exchange | released mucin-type O-glycan No 159 [e org1] ⇌ released mucin-type O-glycan No 159 [community] | several | - | exchange_reaction_org1 | -
released mucin-type O-glycan No 15 exchange | released mucin-type O-glycan No 15 [e org1] ⇌ released mucin-type O-glycan No 15 [community] | several | - | exchange_reaction_org1 | -
mucin-type O-glycan No 16 exchange | mucin-type O-glycan No 16 [e org1] ⇌ mucin-type O-glycan No 16 [community] | several | - | exchange_reaction_org1 | -
mucin-type O-glycan No 160 exchange | mucin-type O-glycan No 160 [e org1] ⇌ mucin-type O-glycan No 160 [community] | several | - | exchange_reaction_org1 | -
released mucin-type O-glycan No 160 exchange | released mucin-type O-glycan No 160 [e org1] ⇌ released mucin-type O-glycan No 160 [community] | several | - | exchange_reaction_org1 | -
mucin-type O-glycan No 161 exchange | mucin-type O-glycan No 161 [e org1] ⇌ mucin-type O-glycan No 161 [community] | several | - | exchange_reaction_org1 | -
released mucin-type O-glycan No 161 exchange | released mucin-type O-glycan No 161 [e org1] ⇌ released mucin-type O-glycan No 161 [community] | several | - | exchange_reaction_org1 | -
mucin-type O-glycan No 162 exchange | mucin-type O-glycan No 162 [e org1] ⇌ mucin-type O-glycan No 162 [community] | several | - | exchange_reaction_org1 | -
released mucin-type O-glycan No 162 exchange | released mucin-type O-glycan No 162 [e org1] ⇌ released mucin-type O-glycan No 162 [community] | several | - | exchange_reaction_org1 | -
mucin-type O-glycan No 163 exchange | mucin-type O-glycan No 163 [e org1] ⇌ mucin-type O-glycan No 163 [community] | several | - | exchange_reaction_org1 | -
released mucin-type O-glycan No 163 exchange | released mucin-type O-glycan No 163 [e org1] ⇌ released mucin-type O-glycan No 163 [community] | several | - | exchange_reaction_org1 | -
mucin-type O-glycan No 164 exchange | mucin-type O-glycan No 164 [e org1] ⇌ mucin-type O-glycan No 164 [community] | several | - | exchange_reaction_org1 | -
released mucin-type O-glycan No 164 exchange | released mucin-type O-glycan No 164 [e org1] ⇌ released mucin-type O-glycan No 164 [community] | several | - | exchange_reaction_org1 | -
mucin-type O-glycan No 165 exchange | mucin-type O-glycan No 165 [e org1] ⇌ mucin-type O-glycan No 165 [community] | several | - | exchange_reaction_org1 | -
released mucin-type O-glycan No 165 exchange | released mucin-type O-glycan No 165 [e org1] ⇌ released mucin-type O-glycan No 165 [community] | several | - | exchange_reaction_org1 | -
mucin-type O-glycan No 166 exchange | mucin-type O-glycan No 166 [e org1] ⇌ mucin-type O-glycan No 166 [community] | several | - | exchange_reaction_org1 | -
released mucin-type O-glycan No 166 exchange | released mucin-type O-glycan No 166 [e org1] ⇌ released mucin-type O-glycan No 166 [community] | several | - | exchange_reaction_org1 | -
mucin-type O-glycan No 167 exchange | mucin-type O-glycan No 167 [e org1] ⇌ mucin-type O-glycan No 167 [community] | several | - | exchange_reaction_org1 | -
released mucin-type O-glycan No 167 exchange | released mucin-type O-glycan No 167 [e org1] ⇌ released mucin-type O-glycan No 167 [community] | several | - | exchange_reaction_org1 | -
mucin-type O-glycan No 168 exchange | mucin-type O-glycan No 168 [e org1] ⇌ mucin-type O-glycan No 168 [community] | several | - | exchange_reaction_org1 | -
released mucin-type O-glycan No 168 exchange | released mucin-type O-glycan No 168 [e org1] ⇌ released mucin-type O-glycan No 168 [community] | several | - | exchange_reaction_org1 | -
mucin-type O-glycan No 169 exchange | mucin-type O-glycan No 169 [e org1] ⇌ mucin-type O-glycan No 169 [community] | several | - | exchange_reaction_org1 | -
released mucin-type O-glycan No 169 exchange | released mucin-type O-glycan No 169 [e org1] ⇌ released mucin-type O-glycan No 169 [community] | several | - | exchange_reaction_org1 | -
released mucin-type O-glycan No 16 exchange | released mucin-type O-glycan No 16 [e org1] ⇌ released mucin-type O-glycan No 16 [community] | several | - | exchange_reaction_org1 | -
mucin-type O-glycan No 17 exchange | mucin-type O-glycan No 17 [e org1] ⇌ mucin-type O-glycan No 17 [community] | several | - | exchange_reaction_org1 | -
mucin-type O-glycan No 170 exchange | mucin-type O-glycan No 170 [e org1] ⇌ mucin-type O-glycan No 170 [community] | several | - | exchange_reaction_org1 | -
released mucin-type O-glycan No 170 exchange | released mucin-type O-glycan No 170 [e org1] ⇌ released mucin-type O-glycan No 170 [community] | several | - | exchange_reaction_org1 | -
mucin-type O-glycan No 171 exchange | mucin-type O-glycan No 171 [e org1] ⇌ mucin-type O-glycan No 171 [community] | several | - | exchange_reaction_org1 | -
released mucin-type O-glycan No 171 exchange | released mucin-type O-glycan No 171 [e org1] ⇌ released mucin-type O-glycan No 171 [community] | several | - | exchange_reaction_org1 | -
mucin-type O-glycan No 172 exchange | mucin-type O-glycan No 172 [e org1] ⇌ mucin-type O-glycan No 172 [community] | several | - | exchange_reaction_org1 | -
released mucin-type O-glycan No 172 exchange | released mucin-type O-glycan No 172 [e org1] ⇌ released mucin-type O-glycan No 172 [community] | several | - | exchange_reaction_org1 | -
mucin-type O-glycan No 173 exchange | mucin-type O-glycan No 173 [e org1] ⇌ mucin-type O-glycan No 173 [community] | several | - | exchange_reaction_org1 | -
released mucin-type O-glycan No 173 exchange | released mucin-type O-glycan No 173 [e org1] ⇌ released mucin-type O-glycan No 173 [community] | several | - | exchange_reaction_org1 | -
mucin-type O-glycan No 174 exchange | mucin-type O-glycan No 174 [e org1] ⇌ mucin-type O-glycan No 174 [community] | several | - | exchange_reaction_org1 | -
released mucin-type O-glycan No 174 exchange | released mucin-type O-glycan No 174 [e org1] ⇌ released mucin-type O-glycan No 174 [community] | several | - | exchange_reaction_org1 | -
mucin-type O-glycan No 175 exchange | mucin-type O-glycan No 175 [e org1] ⇌ mucin-type O-glycan No 175 [community] | several | - | exchange_reaction_org1 | -
released mucin-type O-glycan No 175 exchange | released mucin-type O-glycan No 175 [e org1] ⇌ released mucin-type O-glycan No 175 [community] | several | - | exchange_reaction_org1 | -
mucin-type O-glycan No 176 exchange | mucin-type O-glycan No 176 [e org1] ⇌ mucin-type O-glycan No 176 [community] | several | - | exchange_reaction_org1 | -
released mucin-type O-glycan No 176 exchange | released mucin-type O-glycan No 176 [e org1] ⇌ released mucin-type O-glycan No 176 [community] | several | - | exchange_reaction_org1 | -
mucin-type O-glycan No 177 exchange | mucin-type O-glycan No 177 [e org1] ⇌ mucin-type O-glycan No 177 [community] | several | - | exchange_reaction_org1 | -
released mucin-type O-glycan No 177 exchange | released mucin-type O-glycan No 177 [e org1] ⇌ released mucin-type O-glycan No 177 [community] | several | - | exchange_reaction_org1 | -
mucin-type O-glycan No 178 exchange | mucin-type O-glycan No 178 [e org1] ⇌ mucin-type O-glycan No 178 [community] | several | - | exchange_reaction_org1 | -
released mucin-type O-glycan No 178 exchange | released mucin-type O-glycan No 178 [e org1] ⇌ released mucin-type O-glycan No 178 [community] | several | - | exchange_reaction_org1 | -
mucin-type O-glycan No 179 exchange | mucin-type O-glycan No 179 [e org1] ⇌ mucin-type O-glycan No 179 [community] | several | - | exchange_reaction_org1 | -
released mucin-type O-glycan No 179 exchange | released mucin-type O-glycan No 179 [e org1] ⇌ released mucin-type O-glycan No 179 [community] | several | - | exchange_reaction_org1 | -
released mucin-type O-glycan No 17 exchange | released mucin-type O-glycan No 17 [e org1] ⇌ released mucin-type O-glycan No 17 [community] | several | - | exchange_reaction_org1 | -
mucin-type O-glycan No 18 exchange | mucin-type O-glycan No 18 [e org1] ⇌ mucin-type O-glycan No 18 [community] | several | - | exchange_reaction_org1 | -
mucin-type O-glycan No 180 exchange | mucin-type O-glycan No 180 [e org1] ⇌ mucin-type O-glycan No 180 [community] | several | - | exchange_reaction_org1 | -
released mucin-type O-glycan No 180 exchange | released mucin-type O-glycan No 180 [e org1] ⇌ released mucin-type O-glycan No 180 [community] | several | - | exchange_reaction_org1 | -
mucin-type O-glycan No 181 exchange | mucin-type O-glycan No 181 [e org1] ⇌ mucin-type O-glycan No 181 [community] | several | - | exchange_reaction_org1 | -
released mucin-type O-glycan No 181 exchange | released mucin-type O-glycan No 181 [e org1] ⇌ released mucin-type O-glycan No 181 [community] | several | - | exchange_reaction_org1 | -
mucin-type O-glycan No 182 exchange | mucin-type O-glycan No 182 [e org1] ⇌ mucin-type O-glycan No 182 [community] | several | - | exchange_reaction_org1 | -
released mucin-type O-glycan No 182 exchange | released mucin-type O-glycan No 182 [e org1] ⇌ released mucin-type O-glycan No 182 [community] | several | - | exchange_reaction_org1 | -
mucin-type O-glycan No 183 exchange | mucin-type O-glycan No 183 [e org1] ⇌ mucin-type O-glycan No 183 [community] | several | - | exchange_reaction_org1 | -
released mucin-type O-glycan No 183 exchange | released mucin-type O-glycan No 183 [e org1] ⇌ released mucin-type O-glycan No 183 [community] | several | - | exchange_reaction_org1 | -
mucin-type O-glycan No 185 exchange | mucin-type O-glycan No 185 [e org1] ⇌ mucin-type O-glycan No 185 [community] | several | - | exchange_reaction_org1 | -
released mucin-type O-glycan No 185 exchange | released mucin-type O-glycan No 185 [e org1] ⇌ released mucin-type O-glycan No 185 [community] | several | - | exchange_reaction_org1 | -
mucin-type O-glycan No 186 exchange | mucin-type O-glycan No 186 [e org1] ⇌ mucin-type O-glycan No 186 [community] | several | - | exchange_reaction_org1 | -
released mucin-type O-glycan No 186 exchange | released mucin-type O-glycan No 186 [e org1] ⇌ released mucin-type O-glycan No 186 [community] | several | - | exchange_reaction_org1 | -
mucin-type O-glycan No 187 exchange | mucin-type O-glycan No 187 [e org1] ⇌ mucin-type O-glycan No 187 [community] | several | - | exchange_reaction_org1 | -
released mucin-type O-glycan No 187 exchange | released mucin-type O-glycan No 187 [e org1] ⇌ released mucin-type O-glycan No 187 [community] | several | - | exchange_reaction_org1 | -
mucin-type O-glycan No 188 exchange | mucin-type O-glycan No 188 [e org1] ⇌ mucin-type O-glycan No 188 [community] | several | - | exchange_reaction_org1 | -
released mucin-type O-glycan No 188 exchange | released mucin-type O-glycan No 188 [e org1] ⇌ released mucin-type O-glycan No 188 [community] | several | - | exchange_reaction_org1 | -

Subsystem: Exchange/demand reaction